AGORA2 Escherichia coli KTE36: Valine, leucine, and isoleucine metabolism
Organism: Escherichia coli KTE36
32 reactions and 38 genes.

reaction | equation | compartment | EC | gene rule | PMID
acyl-CoA dehydrogenase (Isobutiryl-CoA) | 2 isobutyryl-CoA(4-) + O2 → 2 2-Methylprop-2-enoyl-CoA + 2 H2O | cytosol | 1.3.8.1 | WG3_RS16725 | -
(2S)-alpha-Leucine 2,3-aminomutase | L-leucine ⇌ (3R)-beta-Leucine | cytosol | - | WG3_RS12790 | -
dihydroxy-acid dehydratase (2,3-dihydroxy-3-methylbutanoate) | (R)-2,3-Dihydroxy-3-methylbutanoate → 3-methyl-2-oxobutanoate + H2O | cytosol | 4.2.1.9 | 1169353.3.4666.peg | -
3-methyl-2-oxobutanoate synthase | 3-Carboxy-3-hydroxy-4-methylpentanoate + CoA + H+ ⇌ 3-methyl-2-oxobutanoate + Acetyl-CoA + H2O | cytosol | 2.3.3.13, 4.1.3.12 | 1169353.3.369.peg | -
Valine Transaminase | 2-Oxoglutarate + L-valine ⇌ 3-methyl-2-oxobutanoate + L-glutamate | cytosol | 2.6.1.42, 2.6.1.6 | 1169353.3.4665_18.peg | -
Valine-pyruvate aminotransferase, reversible | Pyruvate + L-valine ⇌ 3-methyl-2-oxobutanoate + L-alanine | cytosol | 2.6.1.66 | 1169353.3.4440.peg | -
Isoleucine Transaminase | 2-Oxoglutarate + L-isoleucine ⇌ 3-methyl-2-oxopentanoate + L-glutamate | cytosol | 2.6.1.42 | 1169353.3.4665_18.peg | -
2-oxoisovalerate dehydrogenase (acylating; 3-methyl-2-oxopentanoate) | 3-methyl-2-oxopentanoate + CoA + NAD+ → 2-methylbutanoyl-CoA(4-) + CO2 + NADH | cytosol | 1.2.1.25 | - | -
(S)-2-methylbutanoyl-CoA:oxygen 2,3-oxidoreductase | 2 2-methylbutanoyl-CoA(4-) + O2 → 2 2-methylcrotonoyl-CoA(4-) + 2 H2O | cytosol | 1.3.8.1 | WG3_RS16725 | -
Leucine Transaminase | 2-Oxoglutarate + L-leucine ⇌ 4-methyl-2-oxopentanoate + L-glutamate | cytosol | 2.6.1.42, 2.6.1.6, 2.6.1.67 | 1169353.3.4665_18.peg | -
2-oxoisovalerate dehydrogenase (acylating; 4-methyl-2-oxopentaoate) | 4-methyl-2-oxopentanoate + CoA + NAD+ ⇌ CO2 + Isovaleryl-CoA + NADH | cytosol | 1.2.1.25 | - | -
3 hydroxyisobutyrate dehydrogenase | 3-hydroxy-2-methylpropanoate + NAD+ → 2-methyl-3-oxopropanoate + H+ + NADH | cytosol | 1.1.1.31 | WG3_RS19325 or WG3_RS13180 | -
(2R,3S)-3-methylmalate:NAD+ oxidoreductase | D-erythro-3-Methylmalate + NAD+ → 2-Oxobutanoate + CO2 + NADH | cytosol | - | 1169353.3.368.peg | -
(S)-2-Aceto-2-hydroxybutanoate pyruvate-lyase (carboxylating) | 2-Oxobutanoate + Hydroxy ethyl Thiamin diphosphate ⇌ (S)-2-Aceto-2-hydroxybutanoate + Thiamine diphosphate | cytosol | 2.2.1.6 | 1169353.3.372_6.peg or 1169353.3.373_7.peg or 1169353.3.4570_7.peg or 1169353.3.4571_6.peg or 1169353.3.4663_6.peg or 1169353.3.4664_7.peg | -
(S)-2-Aceto-2-hydroxybutanoate isomerase | (S)-2-Aceto-2-hydroxybutanoate ⇌ (R)-3-Hydroxy-3-methyl-2-oxopentanoate | cytosol | 1.1.1.86, 5.4.99.3 | (WP_000024951.1 or WG3_RS19760) or (WG3_RS19760 or WP_000024951.1) | -
(R)-2,3-Dihydroxy-3-methylpentanoate:NADP+ oxidoreductase | (R)-2,3-Dihydroxy-3-methylpentanoate + NADP+ ⇌ (R)-3-Hydroxy-3-methyl-2-oxopentanoate + H+ + NADPH | cytosol | 1.1.1.86 | (WG3_RS19760 or WP_000024951.1) or (WP_000024951.1 or WG3_RS19760) | -
ketol-acid reductoisomerase (2-Acetolactate) | (S)-2-Aceto-2-hydroxybutanoate + H+ + NADPH ⇌ (R)-2,3-Dihydroxy-3-methylpentanoate + NADP+ | cytosol | 1.1.1.86 | 1169353.3.4669.peg | -
Dihydroxy-acid dehydratase (2,3-dihydroxy-3-methylpentanoate) | (R)-2,3-Dihydroxy-3-methylpentanoate → 3-methyl-2-oxopentanoate + H2O | cytosol | 4.2.1.9 | 1169353.3.4666.peg | -
pyruvatethiamin diphosphate acetaldehydetransferase | H+ + Pyruvate + Thiamine diphosphate → CO2 + Hydroxy ethyl Thiamin diphosphate | cytosol | 2.2.1.6 | ((WG3_RS23040 or WG3_RS19785 or WP_001252744.1 or WG3_RS20250) and (WG3_RS20245 or WG3_RS19790 or WG3_RS23045)) or (WP_000003820.1 or WG3_RS22855) or (WP_000168455.1 or WP_000751631.1) | -
2-Acetolactate pyruvate-lyase (carboxylating) | (S)-2-Acetolactate + Thiamine diphosphate ⇌ Hydroxy ethyl Thiamin diphosphate + Pyruvate | cytosol | 2.2.1.6 | 1169353.3.372_6.peg or 1169353.3.373_7.peg or 1169353.3.4570_7.peg or 1169353.3.4571_6.peg or 1169353.3.4663_6.peg or 1169353.3.4664_7.peg | -
acetolactate synthase | H+ + 2 Pyruvate → (S)-2-Acetolactate + CO2 | cytosol | 2.2.1.6 | WP_000168455.1 or WP_000751631.1 | -
(S)-2-Acetolactate isomerase | (S)-2-Acetolactate ⇌ 2-Oxo-3-hydroxyisovalerate | cytosol | 5.4.99.3, 1.1.1.86 | 1169353.3.4669.peg | -
ketol-acid reductoisomerase (2,3-dihydroxy-3-methylbutanoate) | (R)-2,3-Dihydroxy-3-methylbutanoate + NADP+ ⇌ 2-Oxo-3-hydroxyisovalerate + H+ + NADPH | cytosol | 1.1.1.86 | 1169353.3.4669.peg | -
ketol-acid reductoisomerase (2,3-dihydroxy-3-methylbutanoate) | (R)-2,3-Dihydroxy-3-methylbutanoate + NADP+ ⇌ (S)-2-Acetolactate + H+ + NADPH | cytosol | 1.1.1.86 | 1169353.3.4669.peg | -
Lipoamide synthase | S-Acetyldihydrolipoamide + Thiamine diphosphate → Hydroxy ethyl Thiamin diphosphate + lipoamide | cytosol | 1.2.4.1 | WP_000003820.1 or WG3_RS22855 | -
3-isopropylmalate dehydrogenase (EC 1.1.1.85) | 3-Carboxy-2-hydroxy-4-methylpentanoate + NAD+ ⇌ 3-Carboxy-4-methyl-2-oxopentanoate + H+ + NADH | cytosol | 1.1.1.85 | 1169353.3.368.peg | -
2-Oxo-4-methyl-3-carboxypentanoate decarboxylation | 3-Carboxy-4-methyl-2-oxopentanoate + H+ → 4-methyl-2-oxopentanoate + CO2 | cytosol | 1.1.1.85 | - | -
3-isopropylmalate dehydratase | 3-Carboxy-2-hydroxy-4-methylpentanoate ⇌ 2-Isopropylmaleate + H2O | cytosol | 4.2.1.33 | 1169353.3.366_16.peg or 1169353.3.367_15.peg | -
2-isopropylmalate hydratase | 2-Isopropylmaleate + H2O ⇌ 3-Carboxy-3-hydroxy-4-methylpentanoate | cytosol | 4.2.1.33 | 1169353.3.366_16.peg or 1169353.3.367_15.peg | -
2-Methylacetyl-CoA thiolase | 2-methylacetoacetyl-CoA(4-) + CoA → Acetyl-CoA + Propanoyl-CoA | cytosol | 2.3.1.16 | WP_000438692.1 or WP_000531914.1 or WG3_RS12570 or WG3_RS13185 or WG3_RS19330 | -
Methylmalonyl Coenzyme A Decarboxylase | H+ + (S)-methylmalonyl-CoA(5-) → CO2 + Propanoyl-CoA | cytosol | 4.1.1.9 | WG3_RS02055 or WP_000122080.1 | -
(2R,3S)-2-methylmalyl-CoA hydro-lyase (2-methylfumaryl-CoA-forming) | L-erythro-3-Methylmalyl-CoA ⇌ H2O + H+ + Mesaconyl-CoA | cytosol | - | WG3_RS13180 or WG3_RS19325 | -